Macromolecule biosynthesis in Listeria monocytogenes (part 26 of 76)
Subsystem of Listeria_monocytogenes_FSL_J1-194_SEED_model (yw595/SEED), a genome-scale metabolic model of Listeria monocytogenes. It holds 3 reactions and 139 genes.

reaction | equation | compartment | EC | gene rule | PMID
(continued) peg.3063 and peg.2902 and peg.2926 and peg.1173 and peg.1362 and peg.3259 and peg.3261 and peg.2842 and peg.2918 and peg.2917 and peg.2075 and peg.2953 and peg.3360 and peg.2921 and peg.2890 and peg.1795 and peg.2911 and peg.2916 and peg.1747 and peg.2908 and peg.1421 and peg.1441 and peg.1482 and peg.1750 and peg.1194 and peg.2920 and peg.2927 and peg.1387 and peg.1361 and peg.1549 and peg.3267 and peg.3545 and peg.1783 and peg.2928 and peg.2903 and peg.3536 and peg.2899 and peg.1900 and peg.1466) or (peg.3422 and peg.2910 and peg.2909 and peg.2925 and peg.2915 and peg.3530 and peg.2913 and peg.2924 and peg.2923 and peg.2825 and peg.1918 and peg.1494 and peg.2385 and peg.1032 and peg.1468 and peg.2952 and peg.1636 and peg.1629 and peg.2919 and peg.1375 and peg.2901 and peg.1031 and peg.1551 and peg.1749 and peg.3412 and peg.2907 and peg.1829 and peg.1440 and peg.3194 and peg.2922 and peg.2889 and peg.3544 and peg.1821 and peg.1780 and peg.3063 and peg.2902 and peg.2926 and peg.1173 and peg.1362 and peg.3259 and peg.3261 and peg.2842 and peg.2918 and peg.2917 and peg.2075 and peg.2953 and peg.3360 and peg.2921 and peg.2890 and peg.1795 and peg.2911 and peg.2916 and peg.1747 and peg.2908 and peg.1421 and peg.1441 and peg.1482 and peg.1750 and peg.1194 and peg.2920 and peg.2927 and peg.1387 and peg.1361 and peg.1549 and peg.3267 and peg.3545 and peg.1783 and peg.2928 and peg.2903 and peg.3536 and peg.2899 and peg.1900 and peg.1466) or (peg.3422 and peg.2910 and peg.2909 and peg.2925 and peg.2915 and peg.3530 and peg.2912 and peg.2924 and peg.2923 and peg.2825 and peg.1918 and peg.1493 and peg.2384 and peg.1032 and peg.1468 and peg.2952 and peg.1636 and peg.1629 and peg.2919 and peg.1375 and peg.2901 and peg.1031 and peg.1551 and peg.1749 and peg.3412 and peg.2907 and peg.1829 and peg.1440 and peg.3194 and peg.2922 and peg.2889 and peg.3544 and peg.1821 and peg.1780 and peg.3063 and peg.2902 and peg.2926 and peg.1173 and peg.1362 and peg.3259 and peg.3261 and peg.2842 and peg.2918 and peg.2917 and peg.2075 and peg.2953 and peg.3360 and peg.2921 and peg.2890 and peg.1795 and peg.2911 and peg.2916 and peg.1747 and peg.2908 and peg.1421 and peg.1441 and peg.1482 and peg.1750 and peg.1194 and peg.2920 and peg.2927 and peg.1387 and peg.1361 and peg.1549 and peg.3267 and peg.3545 and peg.1783 and peg.2928 and peg.2903 and peg.3536 and peg.2899 and peg.1900 and peg.1466) or (peg.3422 and peg.2910 and peg.2909 and peg.2925 and peg.2915 and peg.3530 and peg.2913 and peg.2924 and peg.2923 and peg.2825 and peg.1918 and peg.1493 and peg.2384 and peg.1032 and peg.1468 and peg.2952 and peg.1636 and peg.1629 and peg.2919 and peg.1375 and peg.2901 and peg.1031 and peg.1551 and peg.1749 and peg.3412 and peg.2907 and peg.1829 and peg.1440 and peg.3194 and peg.2922 and peg.2889 and peg.3544 and peg.1821 and peg.1780 and peg.3063 and peg.2902 and peg.2926 and peg.1173 and peg.1362 and peg.3259 and peg.3261 and peg.2842 and peg.2918 and peg.2917 and peg.2075 and peg.2953 and peg.3360 and peg.2921 and peg.2890 and peg.1795 and peg.2911 and peg.2916 and peg.1747 and peg.2908 and peg.1421 and peg.1441 and peg.1482 and peg.1750 and peg.1194 and peg.2920 and peg.2927 and peg.1387 and peg.1361 and peg.1549 and peg.3267 and peg.3545 and peg.1783 and peg.2928 and peg.2903 and peg.3536 and peg.2899 and peg.1900 and peg.1466) or (peg.3422 and peg.2910 and peg.2909 and peg.2925 and peg.2915 and peg.3530 and peg.2912 and peg.2924 and peg.2923 and peg.2825 and peg.1918 and peg.1494 and peg.2384 and peg.1032 and peg.1468 and peg.2952 and peg.1636 and peg.1629 and peg.2919 and peg.1375 and peg.2901 and peg.1031 and peg.1551 and peg.1749 and peg.3412 and peg.2907 and peg.1829 and peg.1440 and peg.3194 and peg.2922 and peg.2889 and peg.3544 and peg.1821 and peg.1780 and peg.3063 and peg.2902 and peg.2926 and peg.1173 and peg.1362 and peg.3259 and peg.3261 and peg.2842 and peg.2918 and peg.2917 and peg.2075 and peg.2953 and peg.3360 and peg.2921 and peg.2890 and peg.1795 and peg.2911 and peg.2916 and peg.1747 and peg.2908 and peg.1421 and peg.1441 and peg.1482 and peg.1750 and peg.1194 and peg.2920 and peg.2927 and peg.1387 and peg.1361 and peg.1549 and peg.3267 and peg.3545 and peg.1783 and peg.2928 and peg.2903 and peg.3536 and peg.2899 and peg.1900 and peg.1466) or (peg.3422 and peg.2910 and peg.2909 and peg.2925 and peg.2915 and peg.3530 and peg.2913 and peg.2924 and peg.2923 and peg.2825 and peg.1918 and peg.1494 and peg.2384 and peg.1032 and peg.1468 and peg.2952 and peg.1636 and peg.1629 and peg.2919 and peg.1375 and peg.2901 and peg.1031 and peg.1551 and peg.1749 and peg.3412 and peg.2907 and peg.1829 and peg.1440 and peg.3194 and peg.2922 and peg.2889 and peg.3544 and peg.1821 and peg.1780 and peg.3063 and peg.2902 and peg.2926 and peg.1173 and peg.1362 and peg.3259 and peg.3261 and peg.2842 and peg.2918 and peg.2917 and peg.2075 and peg.2953 and peg.3360 and peg.2921 and peg.2890 and peg.1795 and peg.2911 and peg.2916 and peg.1747 and peg.2908 and peg.1421 and peg.1441 and peg.1482 and peg.1750 and peg.1194 and peg.2920 and peg.2927 and peg.1387 and peg.1361 and peg.1549 and peg.3267 and peg.3545 and peg.1783 and peg.2928 and peg.2903 and peg.3536 and peg.2899 and peg.1900 and peg.1466) or (peg.3422 and peg.2910 and peg.2909 and peg.2925 and peg.2915 and peg.3530 and peg.2912 and peg.2924 and peg.2923 and peg.2825 and peg.1918 and peg.1493 and peg.2385 and peg.1032 and peg.1468 and peg.2952 and peg.1635 and peg.1630 and peg.2919 and peg.1375 and peg.2901 and peg.1031 and peg.1551 and peg.1749 and peg.3412 and peg.2907 and peg.1829 and peg.1440 and peg.3194 and peg.2922 and peg.2889 and peg.3544 and peg.1821 and peg.1780 and peg.3063 and peg.2902 and peg.2926 and peg.1173 and peg.1362 and peg.3259 and peg.3261 and peg.2842 and peg.2918 and peg.2917 and peg.2075 and peg.2953 and peg.3360 and peg.2921 and peg.2890 and peg.1795 and peg.2911 and peg.2916 and peg.1747 and peg.2908 and peg.1421 and peg.1441 and peg.1482 and peg.1750 and peg.1194 and peg.2920 and peg.2927 and peg.1387 and peg.1361 and peg.1549 and peg.3267 and peg.3545 and peg.1783 and peg.2928 and peg.2903 and peg.3536 and peg.2899 and peg.1900 and peg.1466) or (peg.3422 and peg.2910 and peg.2909 and peg.2925 and peg.2915 and peg.3530 and peg.2913 and peg.2924 and peg.2923 and peg.2825 and peg.1918 and peg.1493 and peg.2385 and peg.1032 and peg.1468 and peg.2952 and peg.1635 and peg.1630 and peg.2919 and peg.1375 and peg.2901 and peg.1031 and peg.1551 and peg.1749 and peg.3412 and peg.2907 and peg.1829 and peg.1440 and peg.3194 and peg.2922 and peg.2889 and peg.3544 and peg.1821 and peg.1780 and peg.3063 and peg.2902 and peg.2926 and peg.1173 and peg.1362 and peg.3259 and peg.3261 and peg.2842 and peg.2918 and peg.2917 and peg.2075 and peg.2953 and peg.3360 and peg.2921 and peg.2890 and peg.1795 and peg.2911 and peg.2916 and peg.1747 and peg.2908 and peg.1421 and peg.1441 and peg.1482 and peg.1750 and peg.1194 and peg.2920 and peg.2927 and peg.1387 and peg.1361 and peg.1549 and peg.3267 and peg.3545 and peg.1783 and peg.2928 and peg.2903 and peg.3536 and peg.2899 and peg.1900 and peg.1466) or (peg.3422 and peg.2910 and peg.2909 and peg.2925 and peg.2915 and peg.3530 and peg.2912 and peg.2924 and peg.2923 and peg.2825 and peg.1918 and peg.1494 and peg.2385 and peg.1032 and peg.1468 and peg.2952 and peg.1635 and peg.1630 and peg.2919 and peg.1375 and peg.2901 and peg.1031 and peg.1551 and peg.1749 and peg.3412 and peg.2907 and peg.1829 and peg.1440 and peg.3194 and peg.2922 and peg.2889 and peg.3544 and peg.1821 and peg.1780 and peg.3063 and peg.2902 and peg.2926 and peg.1173 and peg.1362 and peg.3259 and peg.3261 and peg.2842 and peg.2918 and peg.2917 and peg.2075 and peg.2953 and peg.3360 and peg.2921 and peg.2890 and peg.1795 and peg.2911 and peg.2916 and peg.1747 and peg.2908 and peg.1421 and peg.1441 and peg.1482 and peg.1750 and peg.1194 and peg.2920 and peg.2927 and peg.1387 and peg.1361 and peg.1549 and peg.3267 and peg.3545 and peg.1783 and peg.2928 and peg.2903 and peg.3536 and peg.2899 and peg.1900 and peg.1466) or (peg.3422 and peg.2910 and peg.2909 and peg.2925 and peg.2915 and peg.3530 and peg.2913 and peg.2924 and peg.2923 and peg.2825 and peg.1918 and peg.1494 and peg.2385 and peg.1032 and peg.1468 and peg.2952 and peg.1635 and peg.1630 and peg.2919 and peg.1375 and peg.2901 and peg.1031 and peg.1551 and peg.1749 and peg.3412 and peg.2907 and peg.1829 and peg.1440 and peg.3194 and peg.2922 and peg.2889 and peg.3544 and peg.1821 and peg.1780 and peg.3063 and peg.2902 and peg.2926 and peg.1173 and peg.1362 and peg.3259 and peg.3261 and peg.2842 and peg.2918 and peg.2917 and peg.2075 and peg.2953 and peg.3360 and peg.2921 and peg.2890 and peg.1795 and peg.2911 and peg.2916 and peg.1747 and peg.2908 and peg.1421 and peg.1441 and peg.1482 and peg.1750 and peg.1194 and peg.2920 and peg.2927 and peg.1387 and peg.1361 and peg.1549 and peg.3267 and peg.3545 and peg.1783 and peg.2928 and peg.2903 and peg.3536 and peg.2899 and peg.1900 and peg.1466) or (peg.3422 and peg.2910 and peg.2909 and peg.2925 and peg.2915 and peg.3530 and peg.2912 and peg.2924 and peg.2923 and peg.2825 and peg.1918 and peg.1493 and peg.2384 and peg.1032 and peg.1468 and peg.2952 and peg.1635 and peg.1630 and peg.2919 and peg.1375 and peg.2901 and peg.1031 and peg.1551 and peg.1749 and peg.3412 and peg.2907 and peg.1829 and peg.1440 and peg.3194 and peg.2922 and peg.2889 and peg.3544 and peg.1821 and peg.1780 and peg.3063 and peg.2902 and peg.2926 and peg.1173 and peg.1362 and peg.3259 and peg.3261 and peg.2842 and peg.2918 and peg.2917 and peg.2075 and peg.2953 and peg.3360 and peg.2921 and peg.2890 and peg.1795 and peg.2911 and peg.2916 and peg.1747 and peg.2908 and peg.1421 and peg.1441 and peg.1482 and peg.1750 and peg.1194 and peg.2920 and peg.2927 and peg.1387 and peg.1361 and peg.1549 and peg.3267 and peg.3545 and peg.1783 and peg.2928 and peg.2903 and peg.3536 and peg.2899 and peg.1900 and peg.1466) or (peg.3422 and peg.2910 and peg.2909 and peg.2925 and peg.2915 and peg.3530 and peg.2913 and peg.2924 and peg.2923 and peg.2825 and peg.1918 and peg.1493 and peg.2384 and peg.1032 and peg.1468 and peg.2952 and peg.1635 and peg.1630 and peg.2919 and peg.1375 and peg.2901 and peg.1031 and peg.1551 and peg.1749 and peg.3412 and peg.2907 and peg.1829 and peg.1440 and peg.3194 and peg.2922 and peg.2889 and peg.3544 and peg.1821 and peg.1780 and peg.3063 and peg.2902 and peg.2926 and peg.1173 and peg.1362 and peg.3259 and peg.3261 and peg.2842 and peg.2918 and peg.2917 and peg.2075 and peg.2953 and peg.3360 and peg.2921 and peg.2890 and peg.1795 and peg.2911 and peg.2916 and peg.1747 and peg.2908 and peg.1421 and peg.1441 and peg.1482 and peg.1750 and peg.1194 and peg.2920 and peg.2927 and peg.1387 and peg.1361 and peg.1549 and peg.3267 and peg.3545 and peg.1783 and peg.2928 and peg.2903 and peg.3536 and peg.2899 and peg.1900 and peg.1466) or (peg.3422 and peg.2910 and peg.2909 and peg.2925 and peg.2915 and peg.3530 and peg.2912 and peg.2924 and peg.2923 and peg.2825 and peg.1918 and peg.1494 and peg.2384 and peg.1032 and peg.1468 and peg.2952 and peg.1635 and peg.1630 and peg.2919 and peg.1375 and peg.2901 and peg.1031 and peg.1551 and peg.1749 and peg.3412 and peg.2907 and peg.1829 and peg.1440 and peg.3194 and peg.2922 and peg.2889 and peg.3544 and peg.1821 and peg.1780 and peg.3063 and peg.2902 and peg.2926 and peg.1173 and peg.1362 and peg.3259 and peg.3261 and peg.2842 and peg.2918 and peg.2917 and peg.2075 and peg.2953 and peg.3360 and peg.2921 and peg.2890 and peg.1795 and peg.2911 and peg.2916 and peg.1747 and peg.2908 and peg.1421 and peg.1441 and peg.1482 and peg.1750 and peg.1194 and peg.2920 and peg.2927 and peg.1387 and peg.1361 and peg.1549 and peg.3267 and peg.3545 and peg.1783 and peg.2928 and peg.2903 and peg.3536 and peg.2899 and peg.1900 and peg.1466) or (peg.3422 and peg.2910 and peg.2909 and peg.2925 and peg.2915 and peg.3530 and peg.2913 and peg.2924 and peg.2923 and peg.2825 and peg.1918 and peg.1494 and peg.2384 and peg.1032 and peg.1468 and peg.2952 and peg.1635 and peg.1630 and peg.2919 and peg.1375 and peg.2901 and peg.1031 and peg.1551 and peg.1749 and peg.3412 and peg.2907 and peg.1829 and peg.1440 and peg.3194 and peg.2922 and peg.2889 and peg.3544 and peg.1821 and peg.1780 and peg.3063 and peg.2902 and peg.2926 and peg.1173 and peg.1362 and peg.3259 and peg.3261 and peg.2842 and peg.2918 and peg.2917 and peg.2075 and peg.2953 and peg.3360 and peg.2921 and peg.2890 and peg.1795 and peg.2911 and peg.2916 and peg.1747 and peg.2908 and peg.1421 and peg.1441 and peg.1482 and peg.1750 and peg.1194 and peg.2920 and peg.2927 and peg.1387 and peg.1361 and peg.1549 and peg.3267 and peg.3545 and peg.1783 and peg.2928 and peg.2903 and peg.3536 and peg.2899 and peg.1900 and peg.1466) or (peg.3422 and peg.2910 and peg.2909 and peg.2925 and peg.2915 and peg.3530 and peg.2912 and peg.2924 and peg.2923 and peg.2825 and peg.1918 and peg.1493 and peg.2385 and peg.1032 and peg.1468 and peg.2952 and peg.1636 and peg.1630 and peg.2919 and peg.1375 and peg.2901 and peg.1031 and peg.1551 and peg.1749 and peg.3412 and peg.2907 and peg.1829 and peg.1440 and peg.3194 and peg.2922 and peg.2889 and peg.3544 and peg.1821 and peg.1780 and peg.3063 and peg.2902 and peg.2926 and peg.1173 and peg.1362 and peg.3259 and peg.3261 and peg.2842 and peg.2918 and peg.2917 and peg.2075 and peg.2953 and peg.3360 and peg.2921 and peg.2890 and peg.1795 and peg.2911 and peg.2916 and peg.1747 and peg.2908 and peg.1421 and peg.1441 and peg.1482 and peg.1750 and peg.1194 and peg.2920 and peg.2927 and peg.1387 and peg.1361 and peg.1549 and peg.3267 and peg.3545 and peg.1783 and peg.2928 and peg.2903 and peg.3536 and peg.2899 and peg.1900 and peg.1466) or (peg.3422 and peg.2910 and peg.2909 and peg.2925 and peg.2915 and peg.3530 and peg.2913 and peg.2924 and peg.2923 and peg.2825 and peg.1918 and peg.1493 and peg.2385 and peg.1032 and peg.1468 and peg.2952 and peg.1636 and peg.1630 and peg.2919 and peg.1375 and peg.2901 and peg.1031 and peg.1551 and peg.1749 and peg.3412 and peg.2907 and peg.1829 and peg.1440 and peg.3194 and peg.2922 and peg.2889 and peg.3544 and peg.1821 and peg.1780 and peg.3063 and peg.2902 and peg.2926 and peg.1173 and peg.1362 and peg.3259 and peg.3261 and peg.2842 and peg.2918 and peg.2917 and peg.2075 and peg.2953 and peg.3360 and peg.2921 and peg.2890 and peg.1795 and peg.2911 and peg.2916 and peg.1747 and peg.2908 and peg.1421 and peg.1441 and peg.1482 and peg.1750 and peg.1194 and peg.2920 and peg.2927 and peg.1387 and peg.1361 and peg.1549 and peg.3267 and peg.3545 and peg.1783 and peg.2928 and peg.2903 and peg.3536 and peg.2899 and peg.1900 and peg.1466) or (peg.3422 and peg.2910 and peg.2909 and peg.2925 and peg.2915 and peg.3530 and peg.2912 and peg.2924 and peg.2923 and peg.2825 and peg.1918 and peg.1494 and peg.2385 and peg.1032 and peg.1468 and peg.2952 and peg.1636 and peg.1630 and peg.2919 and peg.1375 and peg.2901 and peg.1031 and peg.1551 and peg.1749 and peg.3412 and peg.2907 and peg.1829 and peg.1440 and peg.3194 and peg.2922 and peg.2889 and peg.3544 and peg.1821 and peg.1780 and peg.3063 and peg.2902 and peg.2926 and peg.1173 and peg.1362 and peg.3259 and peg.3261 and peg.2842 and peg.2918 and peg.2917 and peg.2075 and peg.2953 and peg.3360 and peg.2921 and peg.2890 and peg.1795 and peg.2911 and peg.2916 and peg.1747 and peg.2908 and peg.1421 and peg.1441 and peg.1482 and peg.1750 and peg.1194 and peg.2920 and peg.2927 and peg.1387 and peg.1361 and peg.1549 and peg.3267 and peg.3545 and peg.1783 and peg.2928 and peg.2903 and peg.3536 and peg.2899 and peg.1900 and peg.1466) or (peg.3422 and peg.2910 and peg.2909 and peg.2925 and peg.2915 and peg.3530 and peg.2913 and peg.2924 and peg.2923 and peg.2825 and peg.1918 and peg.1494 and peg.2385 and peg.1032 and peg.1468 and peg.2952 and peg.1636 and peg.1630 and peg.2919 and peg.1375 and peg.2901 and peg.1031 and peg.1551 and peg.1749 and peg.3412 and peg.2907 and peg.1829 and peg.1440 and peg.3194 and peg.2922 and peg.2889 and peg.3544 and peg.1821 and peg.1780 and peg.3063 and peg.2902 and peg.2926 and peg.1173 and peg.1362 and peg.3259 and peg.3261 and peg.2842 and peg.2918 and peg.2917 and peg.2075 and peg.2953 and peg.3360 and peg.2921 and peg.2890 and peg.1795 and peg.2911 and peg.2916 and peg.1747 and peg.2908 and peg.1421 and peg.1441 and peg.1482 and peg.1750 and peg.1194 and peg.2920 and peg.2927 and peg.1387 and peg.1361 and peg.1549 and peg.3267 and peg.3545 and peg.1783 and peg.2928 and peg.2903 and peg.3536 and peg.2899 and peg.1900 and peg.1466) or (peg.3422 and peg.2910 and peg.2909 and peg.2925 and peg.2915 and peg.3530 and peg.2912 and peg.2924 and peg.2923 and peg.2825 and peg.1918 and peg.1493 and peg.2384 and peg.1032 and peg.1468 and peg.2952 and peg.1636 and peg.1630 and peg.2919 and peg.1375 and peg.2901 and peg.1031 and peg.1551 and peg.1749 and peg.3412 and peg.2907 and peg.1829 and peg.1440 and peg.3194 and peg.2922 and peg.2889 and peg.3544 and peg.1821 and peg.1780 and peg.3063 and peg.2902 and peg.2926 and peg.1173 and peg.1362 and peg.3259 and peg.3261 and peg.2842 and peg.2918 and peg.2917 and peg.2075 and peg.2953 and peg.3360 and peg.2921 and peg.2890 and peg.1795 and peg.2911 and peg.2916 and peg.1747 and peg.2908 and peg.1421 and peg.1441 and peg.1482 and peg.1750 and peg.1194 and peg.2920 and peg.2927 and peg.1387 and peg.1361 and peg.1549 and peg.3267 and peg.3545 and peg.1783 and peg.2928 and peg.2903 and peg.3536 and peg.2899 and peg.1900 and peg.1466) or (peg.3422 and peg.2910 and peg.2909 and peg.2925 and peg.2915 and peg.3530 and peg.2913 and peg.2924 and peg.2923 and peg.2825 and peg.1918 and peg.1493 and peg.2384 and peg.1032 and peg.1468 and peg.2952 and peg.1636 and peg.1630 and peg.2919 and peg.1375 and peg.2901 and peg.1031 and peg.1551 and peg.1749 and peg.3412 and peg.2907 and peg.1829 and peg.1440 and peg.3194 and peg.2922 and peg.2889 and peg.3544 and peg.1821 and peg.1780 and peg.3063 and peg.2902 and peg.2926 and peg.1173 and peg.1362 and peg.3259 and peg.3261 and peg.2842 and peg.2918 and peg.2917 and peg.2075 and peg.2953 and peg.3360 and peg.2921 and peg.2890 and peg.1795 and peg.2911 and peg.2916 and peg.1747 and peg.2908 and peg.1421 and peg.1441 and peg.1482 and peg.1750 and peg.1194 and peg.2920 and peg.2927 and peg.1387 and peg.1361 and peg.1549 and peg.3267 and peg.3545 and peg.1783 and peg.2928 and peg.2903 and peg.3536 and peg.2899 and peg.1900 and peg.1466) or (peg.3422 and peg.2910 and peg.2909 and peg.2925 and peg.2915 and peg.3530 and peg.2912 and peg.2924 and peg.2923 and peg.2825 and peg.1918 and peg.1494 and peg.2384 and peg.1032 and peg.1468 and peg.2952 and peg.1636 and peg.1630 and peg.2919 and peg.1375 and peg.2901 and peg.1031 and peg.1551 and peg.1749 and peg.3412 and peg.2907 and peg.1829 and peg.1440 and peg.3194 and peg.2922 and peg.2889 and peg.3544 and peg.1821 and peg.1780 and peg.3063 and peg.2902 and peg.2926 and peg.1173 and peg.1362 and peg.3259 and peg.3261 and peg.2842 and peg.2918 and peg.2917 and peg.2075 and peg.2953 and peg.3360 and peg.2921 and peg.2890 and peg.1795 and peg.2911 and peg.2916 and peg.1747 and peg.2908 and peg.1421 and peg.1441 and peg.1482 and peg.1750 and peg.1194 and peg.2920 and peg.2927 and peg.1387 and peg.1361 and peg.1549 and peg.3267 and peg.3545 and peg.1783 and peg.2928 and peg.2903 and peg.3536 and peg.2899 and peg.1900 and peg.1466) or (peg.3422 and peg.2910 and peg.2909 and peg.2925 and peg.2915 and peg.3530 and peg.2913 and peg.2924 and peg.2923 and peg.2825 and peg.1918 and peg.1494 and peg.2384 and peg.1032 and peg.1468 and peg.2952 and peg.1636 and peg.1630 and peg.2919 and peg.1375 and peg.2901 and peg.1031 and peg.1551 and peg.1749 and peg.3412 and peg.2907 and peg.1829 and peg.1440 and peg.3194 and peg.2922 and peg.2889 and peg.3544 and peg.1821 and peg.1780 and peg.3063 and peg.2902 and peg.2926 and peg.1173 and peg.1362 and peg.3259 and peg.3261 and peg.2842 and peg.2918 and peg.2917 and peg.2075 and peg.2953 and peg.3360 and peg.2921 and peg.2890 and peg.1795 and peg.2911 and peg.2916 and peg.1747 and peg.2908 and peg.1421 and peg.1441 and peg.1482 and peg.1750 and peg.1194 and peg.2920 and peg.2927 and peg.1387 and peg.1361 and peg.1549 and peg.3267 and peg.3545 and peg.1783 and peg.2928 and peg.2903 and peg.3536 and peg.2899 and peg.1900 and peg.1466) or (peg.3422 and peg.2910 and peg.2909 and peg.2925 and peg.2915 and peg.3530 and peg.2912 and peg.2924 and peg.2923 and peg.2825 and peg.1918 and peg.1493 and peg.2385 and peg.1032 and peg.1468 and peg.2952 and peg.1635 and peg.1629 and peg.2919 and peg.1375 and peg.2901 and peg.1031 and peg.1551 and peg.1749 and peg.3412 and peg.2907 and peg.1829 and peg.1440 and peg.3194 and peg.2922 and peg.2889 and peg.3544 and peg.1821 and peg.1780 and peg.3063 and peg.2902 and peg.2926 and peg.1174 and peg.1362 and peg.3259 and peg.3261 and peg.2842 and peg.2918 and peg.2917 and peg.2075 and peg.2953 and peg.3360 and peg.2921 and peg.2890 and peg.1795 and peg.2911 and peg.2916 and peg.1747 and peg.2908 and peg.1421 and peg.1441 and peg.1482 and peg.1750 and peg.1194 and peg.2920 and peg.2927 and peg.1387 and peg.1361 and peg.1549 and peg.3267 and peg.3545 and peg.1783 and peg.2928 and peg.2903 and peg.3536 and peg.2899 and peg.1900 and peg.1466) or (peg.3422 and peg.2910 and peg.2909 and peg.2925 and peg.2915 and peg.3530 and peg.2913 and peg.2924 and peg.2923 and peg.2825 and peg.1918 and peg.1493 and peg.2385 and peg.1032 and peg.1468 and peg.2952 and peg.1635 and peg.1629 and peg.2919 and peg.1375 and peg.2901 and peg.1031 and peg.1551 and peg.1749 and peg.3412 and peg.2907 and peg.1829 and peg.1440 and peg.3194 and peg.2922 and peg.2889 and peg.3544 and peg.1821 and peg.1780 and peg.3063 and peg.2902 and peg.2926 and peg.1174 and peg.1362 and peg.3259 and peg.3261 and peg.2842 and peg.2918 and peg.2917 and peg.2075 and peg.2953 and peg.3360 and peg.2921 and peg.2890 and peg.1795 and peg.2911 and peg.2916 and peg.1747 and peg.2908 and peg.1421 and peg.1441 and peg.1482 and peg.1750 and peg.1194 and peg.2920 and peg.2927 and peg.1387 and peg.1361 and peg.1549 and peg.3267 and peg.3545 and peg.1783 and peg.2928 and peg.2903 and peg.3536 and peg.2899 and peg.1900 and peg.1466) or (peg.3422 and peg.2910 and peg.2909 and peg.2925 and peg.2915 and peg.3530 and peg.2912 and peg.2924 and peg.2923 and peg.2825 and peg.1918 and peg.1494 and peg.2385 and peg.1032 and peg.1468 and peg.2952 and peg.1635 and peg.1629 and peg.2919 and peg.1375 and peg.2901 and peg.1031 and peg.1551 and peg.1749 and peg.3412 and peg.2907 and peg.1829 and peg.1440 and peg.3194 and peg.2922 and peg.2889 and peg.3544 and peg.1821 and peg.1780 and peg.3063 and peg.2902 and peg.2926 and peg.1174 and peg.1362 and peg.3259 and peg.3261 and peg.2842 and peg.2918 and peg.2917 and peg.2075 and peg.2953 and peg.3360 and peg.2921 and peg.2890 and peg.1795 and peg.2911 and peg.2916 and peg.1747 and peg.2908 and peg.1421 and peg.1441 and peg.1482 and peg.1750 and peg.1194 and peg.2920 and peg.2927 and peg.1387 and peg.1361 and peg.1549 and peg.3267 and peg.3545 and peg.1783 and peg.2928 and peg.2903 and peg.3536 and peg.2899 and peg.1900 and peg.1466) or (peg.3422 and peg.2910 and peg.2909 and peg.2925 and peg.2915 and peg.3530 and peg.2913 and peg.2924 and peg.2923 and peg.2825 and peg.1918 and peg.1494 and peg.2385 and peg.1032 and peg.1468 and peg.2952 and peg.1635 and peg.1629 and peg.2919 and peg.1375 and peg.2901 and peg.1031 and peg.1551 and peg.1749 and peg.3412 and peg.2907 and peg.1829 and peg.1440 and peg.3194 and peg.2922 and peg.2889 and peg.3544 and peg.1821 and peg.1780 and peg.3063 and peg.2902 and peg.2926 and peg.1174 and peg.1362 and peg.3259 and peg.3261 and peg.2842 and peg.2918 and peg.2917 and peg.2075 and peg.2953 and peg.3360 and peg.2921 and peg.2890 and peg.1795 and peg.2911 and peg.2916 and peg.1747 and peg.2908 and peg.1421 and peg.1441 and peg.1482 and peg.1750 and peg.1194 and peg.2920 and peg.2927 and peg.1387 and peg.1361 and peg.1549 and peg.3267 and peg.3545 and peg.1783 and peg.2928 and peg.2903 and peg.3536 and peg.2899 and peg.1900 and peg.1466) or (peg.3422 and peg.2910 and peg.2909 and peg.2925 and peg.2915 and peg.3530 and peg.2912 and peg.2924 and peg.2923 and peg.2825 and peg.1918 and peg.1493 and peg.2384 and peg.1032 and peg.1468 and peg.2952 and peg.1635 and peg.1629 and peg.2919 and peg.1375 and peg.2901 and peg.1031 and peg.1551 and peg.1749 and peg.3412 and peg.2907 and peg.1829 and peg.1440 and peg.3194 and peg.2922 and peg.2889 and peg.3544 and peg.1821 and peg.1780 and peg.3063 and peg.2902 and peg.2926 and peg.1174 and peg.1362 and peg.3259 and peg.3261 and peg.2842 and peg.2918 and peg.2917 and peg.2075 and peg.2953 and peg.3360 and peg.2921 and peg.2890 and peg.1795 and peg.2911 and peg.2916 and peg.1747 and peg.2908 and peg.1421 and peg.1441 and peg.1482 and peg.1750 and peg.1194 and peg.2920 and peg.2927 and peg.1387 and peg.1361 and peg.1549 and peg.3267 and peg.3545 and peg.1783 and peg.2928 and peg.2903 and peg.3536 and peg.2899 and peg.1900 and peg.1466) or (peg.3422 and peg.2910 and peg.2909 and peg.2925 and peg.2915 and peg.3530 and peg.2913 and peg.2924 and peg.2923 and peg.2825 and peg.1918 and peg.1493 and peg.2384 and peg.1032 and peg.1468 and peg.2952 and peg.1635 and peg.1629 and peg.2919 and peg.1375 and peg.2901 and peg.1031 and peg.1551 and peg.1749 and peg.3412 and peg.2907 and peg.1829 and peg.1440 and peg.3194 and peg.2922 and peg.2889 and peg.3544 and peg.1821 and peg.1780 and peg.3063 and peg.2902 and peg.2926 and peg.1174 and peg.1362 and peg.3259 and peg.3261 and peg.2842 and peg.2918 and peg.2917 and peg.2075 and peg.2953 and peg.3360 and peg.2921 and peg.2890 and peg.1795 and peg.2911 and peg.2916 and peg.1747 and peg.2908 and peg.1421 and peg.1441 and peg.1482 and peg.1750 and peg.1194 and peg.2920 and peg.2927 and peg.1387 and peg.1361 and peg.1549 and peg.3267 and peg.3545 and peg.1783 and peg.2928 and peg.2903 and peg.3536 and peg.2899 and peg.1900 and peg.1466) or (peg.3422 and peg.2910 and peg.2909 and peg.2925 and peg.2915 and peg.3530 and peg.2912 and peg.2924 and peg.2923 and peg.2825 and peg.1918 and peg.1494 and peg.2384 and peg.1032 and peg.1468 and peg.2952 and peg.1635 and peg.1629 and peg.2919 and peg.1375 and peg.2901 and peg.1031 and peg.1551 and peg.1749 and peg.3412 and peg.2907 and peg.1829 and peg.1440 and peg.3194 and peg.2922 and peg.2889 and peg.3544 and peg.1821 and peg.1780 and peg.3063 and peg.2902 and peg.2926 and peg.1174 and peg.1362 and peg.3259 and peg.3261 and peg.2842 and peg.2918 and peg.2917 and peg.2075 and peg.2953 and peg.3360 and peg.2921 and peg.2890 and peg.1795 and peg.2911 and peg.2916 and peg.1747 and peg.2908 and peg.1421 and peg.1441 and peg.1482 and peg.1750 and peg.1194 and peg.2920 and peg.2927 and peg.1387 and peg.1361 and peg.1549 and peg.3267 and peg.3545 and peg.1783 and peg.2928 and peg.2903 and peg.3536 and peg.2899 and peg.1900 and peg.1466) or (peg.3422 and peg.2910 and peg.2909 and peg.2925 and peg.2915 and peg.3530 and peg.2913 and peg.2924 and peg.2923 and peg.2825 and peg.1918 and peg.1494 and peg.2384 and peg.1032 and peg.1468 and peg.2952 and peg.1635 and peg.1629 and peg.2919 and peg.1375 and peg.2901 and peg.1031 and peg.1551 and peg.1749 and peg.3412 and peg.2907 and peg.1829 and peg.1440 and peg.3194 and peg.2922 and peg.2889 and peg.3544 and peg.1821 and peg.1780 and peg.3063 and peg.2902 and peg.2926 and peg.1174 and peg.1362 and peg.3259 and peg.3261 and peg.2842 and peg.2918 and peg.2917 and peg.2075 and peg.2953 and peg.3360 and peg.2921 and peg.2890 and peg.1795 and peg.2911 and peg.2916 and peg.1747 and peg.2908 and peg.1421 and peg.1441 and peg.1482 and peg.1750 and peg.1194 and peg.2920 and peg.2927 and peg.1387 and peg.1361 and peg.1549 and peg.3267 and peg.3545 and peg.1783 and peg.2928 and peg.2903 and peg.3536 and peg.2899 and peg.1900 and peg.1466) or (peg.3422 and peg.2910 and peg.2909 and peg.2925 and peg.2915 and peg.3530 and peg.2912 and peg.2924 and peg.2923 and peg.2825 and peg.1918 and peg.1493 and peg.2385 and peg.1032 and peg.1468 and peg.2952 and peg.1636 and peg.1629 and peg.2919 and peg.1375 and peg.2901 and peg.1031 and peg.1551 and peg.1749 and peg.3412 and peg.2907 and peg.1829 and peg.1440 and peg.3194 and peg.2922 and peg.2889 and peg.3544 and peg.1821 and peg.1780 and peg.3063 and peg.2902 and peg.2926 and peg.1174 and peg.1362 and peg.3259 and peg.3261 and peg.2842 and peg.2918 and peg.2917 and peg.2075 and peg.2953 and peg.3360 and peg.2921 and peg.2890 and peg.1795 and peg.2911 and peg.2916 and peg.1747 and peg.2908 and peg.1421 and peg.1441 and peg.1482 and peg.1750 and peg.1194 and peg.2920 and peg.2927 and peg.1387 and peg.1361 and peg.1549 and peg.3267 and peg.3545 and peg.1783 and peg.2928 and peg.2903 and peg.3536 and peg.2899 and peg.1900 and peg.1466) or (peg.3422 and peg.2910 and peg.2909 and peg.2925 and peg.2915 and peg.3530 and peg.2913 and peg.2924 and peg.2923 and peg.2825 and peg.1918 and peg.1493 and peg.2385 and peg.1032 and peg.1468 and peg.2952 and peg.1636 and peg.1629 and peg.2919 and peg.1375 and peg.2901 and peg.1031 and peg.1551 and peg.1749 and peg.3412 and peg.2907 and peg.1829 and peg.1440 and peg.3194 and peg.2922 and peg.2889 and peg.3544 and peg.1821 and peg.1780 and peg.3063 and peg.2902 and peg.2926 and peg.1174 and peg.1362 and peg.3259 and peg.3261 and peg.2842 and peg.2918 and peg.2917 and peg.2075 and peg.2953 and peg.3360 and peg.2921 and peg.2890 and peg.1795 and peg.2911 and peg.2916 and peg.1747 and peg.2908 and peg.1421 and peg.1441 and peg.1482 and peg.1750 and peg.1194 and peg.2920 and peg.2927 and peg.1387 and peg.1361 and peg.1549 and peg.3267 and peg.3545 and peg.1783 and peg.2928 and peg.2903 and peg.3536 and peg.2899 and peg.1900 and peg.1466) or (peg.3422 and peg.2910 and